A KEGG organism pathway
Organism: Trichoderma reesei QM6a (Eukaryotes > Fungi > Ascomycetes > Sordariomycetes)
The steps and any description are KEGG's general ones. This genome's genes are matched to them by orthology.

[Reactions]
* D-erythro-3-Methylmalate <=> 2-Oxobutanoate. 2-Oxobutanoate + CO2 + NADH + H+ <=> D-erythro-3-Methylmalate + NAD+ (R00994, EC 1.1.1.85). Catalysed by 3-isopropylmalate dehydrogenase: TRIREDRAFT_112247, TRIREDRAFT_122233.
* Pyruvate => (S)-2-Acetolactate. (S)-2-Acetolactate + CO2 <=> 2 Pyruvate (R00226, EC 2.2.1.6). Catalysed by acetolactate synthase I/II/III large subunit: TRIREDRAFT_74123; acetolactate synthase I/III small subunit: TRIREDRAFT_73934.
* (3S)-Citramalyl-CoA <=> Pyruvate. (3S)-Citramalyl-CoA <=> Acetyl-CoA + Pyruvate (R00237, EC 4.1.3.25). Catalysed by (S)-citramalyl-CoA lyase: TRIREDRAFT_2981.

This pathway is C5-Branched dibasic acid metabolism - Trichoderma reesei QM6a.
KEGG pathway tre00660
Class: Metabolism > Carbohydrate metabolism
